One subsystem of 1848903.5 (emmamglass/ProbioticsAndWomensHealth), a genome-scale metabolic model of Capnocytophaga canis: 15 reactions and 14 genes.
The model file names no subsystems; reactions are grouped by the subsystem or pathway that their identifiers have in BiGG, VMH, KEGG or MetaCyc, so a group may be only a fragment of its pathway.
Identifiers like caph:CGC49_01940 are KEGG genes, often of other species, which seem to stand in for this genome's matching genes.

1. RXN-6321, EC 2.1.2.10
   5-Formyltetrahydrofolate + H+ → H2O + 5-10-Methenyltetrahydrofolate  (cytosol)
   Genes: caph:CGC49_01940

2. Methenyltetrahydrofolate Cyclohydrolase, EC 3.5.4.9
   H+ + 10-Formyltetrahydrofolate ⇌ 5-10-Methenyltetrahydrofolate + H2O  (cytosol)
   Genes: caph:CGC49_10320

3. Methylenetetrahydrofolate Dehydrogenase (Nadp+), EC 1.5.1.5
   NADPH + 5-10-Methenyltetrahydrofolate ⇌ NADP + 5-10-Methylenetetrahydrofolate  (cytosol)
   Genes: caph:CGC49_10320

4. 5-Methyltetrahydrofolate:Nad+ Oxidoreductase, EC 1.5.1.20
   NADH + H+ + 5-10-Methylenetetrahydrofolate ⇌ 5-Methyltetrahydrofolate + NAD  (cytosol)
   Genes: caph:CGC49_01900

5. 5,10-methylenetetrahydrofolate reductase (FADH)-(NADP), EC 1.5.1.20
   NADPH + H+ + 5-10-Methylenetetrahydrofolate ⇌ NADP + 5-Methyltetrahydrofolate  (cytosol)
   Genes: caph:CGC49_01900

6. N2-Formyl-N1-(5-phospho-D-ribosyl)glycinamide formyltransferase, EC 2.1.2.2
   N-Formyl-GAR + 2 H+ + Tetrahydrofolate ⇌ GAR + H2O + 5-10-Methenyltetrahydrofolate  (cytosol)
   Genes: caph:CGC49_09360

7. 5-Formyltetrahydrofolate Cyclo-Ligase, EC 6.3.3.2
   ATP + 5-Formyltetrahydrofolate → ADP + Phosphate + 5-10-Methenyltetrahydrofolate  (cytosol)
   Genes: caph:CGC49_09495

8. 10-Formyltetrahydrofolate:L-methionyl-tRNA N-formyltransferase, EC 2.1.2.9
   10-Formyltetrahydrofolate + L-Methionyl-tRNA ⇌ Tetrahydrofolate + N-Formylmethionyl-tRNA + H+  (cytosol)
   Genes: capq:CGC52_02195 or esi:Exig_1926 or srb:P148_SR1C001G0826

9. Formate--Tetrahydrofolate Ligase, EC 6.3.4.3
   Formate + ATP + Tetrahydrofolate ⇌ ADP + Phosphate + 10-Formyltetrahydrofolate  (cytosol)
   Genes: asac:ATHSA_0965 or caph:CGC49_07335

10. 5,6,7,8-Tetrahydrofolate:Nadp+ Oxidoreductase, EC 1.5.1.3
   Folate + 2 NADPH + 2 H+ ⇌ 2 NADP + Tetrahydrofolate  (cytosol)
   Genes: wij:BWZ20_11120 or dat:HRM2_08780 or caph:CGC49_04110 or taj:C1A40_09430

11. 5,6,7,8-tetrahydrofolate:NADP+ oxidoreductase, EC 1.5.1.3
   NADP + Tetrahydrofolate ⇌ NADPH + H+ + Dihydrofolate  (cytosol)
   Genes: wij:BWZ20_11120 or dat:HRM2_08780 or caph:CGC49_04110 or taj:C1A40_09430

12. Dihydrofolate:NAD+ oxidoreductase, EC 1.5.1.3
   NAD + Dihydrofolate ⇌ NADH + H+ + Folate  (cytosol)
   Genes: wij:BWZ20_11120 or dat:HRM2_08780 or caph:CGC49_04110 or taj:C1A40_09430

13. 5,6,7,8-Tetrahydrofolate:NAD+ oxidoreductase, EC 1.5.1.3
   2 NAD + Tetrahydrofolate ⇌ 2 NADH + 2 H+ + Folate  (cytosol)
   Genes: wij:BWZ20_11120 or dat:HRM2_08780 or caph:CGC49_04110 or taj:C1A40_09430

14. Dihydrofolate:NADP+ oxidoreductase, EC 1.5.1.3
   NADP + Dihydrofolate ⇌ NADPH + H+ + Folate  (cytosol)
   Genes: wij:BWZ20_11120 or dat:HRM2_08780 or caph:CGC49_04110 or taj:C1A40_09430

15. 5,6,7,8-Tetrahydrofolate:NAD+ oxidoreductase, EC 1.5.1.3
   NADH + H+ + Dihydrofolate ⇌ NAD + Tetrahydrofolate  (cytosol)
   Genes: wij:BWZ20_11120 or dat:HRM2_08780 or caph:CGC49_04110 or taj:C1A40_09430

Subsystem: One carbon pool by folate